AGORA2 Citrobacter sp L17: Exchange/demand reaction
Organism: Citrobacter sp L17
207 reactions and 102 genes.

reaction | equation | compartment | EC | gene rule | PMID
DM_atp_c_: Demand for ATP, Cytosolic | ATP + H2O => ADP + H+ + phosphate | cytosol | - | - | -
dreplication: DNA replication | => DNA replication | cytosol | - | B397_RS07365 and B397_RS07560 and B397_RS20265 and B397_RS19915 and unknown genes and B397_RS20260 and unknown gene and B397_RS10170 and B397_RS13095 and B397_RS11350 and B397_RS17655 and unknown gene and B397_RS20250 and unknown gene and B397_RS11860 and B397_RS08620 and B397_RS21000 and B397_RS23025 and unknown genes and B397_RS12505 and B397_RS07610 | -
pbiosynthesis: Protein biosynthesis | => Protein biosynthesis | cytosol | - | B397_RS00565 and B397_RS05905 and B397_RS00470 and unknown gene and B397_RS08560 and B397_RS10715 and B397_RS09050 and B397_RS00480 and B397_RS00510 and B397_RS00540 and B397_RS06150 and B397_RS00475 and B397_RS22130 and B397_RS19155 and B397_RS00500 and (B397_RS11800 or B397_RS12500) and B397_RS02275 and B397_RS00555 and B397_RS04625 and B397_RS08250 and B397_RS01955 and B397_RS22975 and B397_RS06170 and B397_RS22300 and B397_RS00520 and B397_RS01560 and (B397_RS04825 or B397_RS06580) and B397_RS21010 and B397_RS00495 and B397_RS01565 and B397_RS01570 and B397_RS00515 and B397_RS00445 and B397_RS01945 and B397_RS00550 and B397_RS20270 and B397_RS00525 and B397_RS00400 and B397_RS02670 and B397_RS00530 and B397_RS01960 and B397_RS03310 and B397_RS06765 and B397_RS16010 and unknown gene and B397_RS06160 and B397_RS12075 and B397_RS03200 and B397_RS00485 and B397_RS19145 and B397_RS03490 and B397_RS19935 and unknown gene and B397_RS00560 and B397_RS00505 and B397_RS06165 and B397_RS05910 and B397_RS06175 and B397_RS02710 and B397_RS04630 and B397_RS00535 and B397_RS05555 and unknown gene and B397_RS00545 and B397_RS19840 and B397_RS00490 and B397_RS00455 and B397_RS03495 and B397_RS00245 and B397_RS00435 and B397_RS05560 and B397_RS00230 and B397_RS07370 and B397_RS00450 and B397_RS00570 and B397_RS0124155 and (B397_RS00460 or B397_RS24900) | -
rtranscription: RNA transcription | => RNA transcription | cytosol | - | B397_RS00240 and unknown genes and B397_RS20275 and B397_RS07360 and B397_RS09730 and B397_RS09340 and B397_RS00440 and unknown gene and B397_RS07450 and B397_RS03220 and B397_RS01575 and B397_RS01580 | -
Boundary reactions, cytosol, leaves the system: 4-Hydroxy-benzyl alcohol; 5-deoxyribose; 5-Methylthio-D-ribose; Hydroquinone.
Boundary reactions, cytosol, both ways: 4,5-dihydroxy-2,3-pentanedione; Produced biomass.
Boundary reactions, extracellular space, both ways: (S)-propane-1,2-diol; meso-2,6-Diaminoheptanedioate; 2-Dehydro-3-deoxy-D-gluconate; 4-Aminobutanoate; 5-Aminosalicylic Acid (Mesalamine); 5-Fluorouracil; 7-Aminoclonazepam; L-cysteate(1-); Acetate; N-Acetyl-5-Aminosalicylic Acid; Acetaldehyde; N-acetyl-D-glucosamine; N-Acetylisoniazid; Adenine; Adenosine; Adenosylcobalamin; 2-Oxoglutarate; D-alanine; L-alanine; L-alanyl-L-aspartate; L-alanyl-L-glutamine; L-alanyl-L-glutamate; L-alanylglycine; L-alanyl-L-histidine; L-alanyl-L-leucine; L-alanyl-L-threonine; 7-Amino Nitrozepam; L-arabinose; Arbutin; L-arginine; arsenite; arsenate; L-aspartate; (R)-3-hydroxybutyrate; butanesulfonate; benzoate; Benzamide; calcium(2+); Cob(I)alamin; Cob(II)alamin; Cadmium; cellobiose; L-cysteinylglycine; Chloramphenicol; Choline; Citrate; Chloride; Carbon dioxide; Co2+; L-Carnitine; cytosine; crotonobetaine; Cu2+; Cytidine; Clonazepam; 2-deoxyadenosine; Deoxycytidine; Gemcitabine; 2,2-Difluorodeoxyuridine; Deoxyguanosine; 5,6-Dihydro-5-fluorouracil; 2,3-dihydroxicinnamic acid; 3-(2,3-Dihydroxyphenyl)propanoate; Deoxyinosine; 2-deoxy-D-ribose; Deoxyuridine; Ethanolamine; ethanesulfonate; Ethanol; 5-Fluorocytosine; Fe2+; Fe3+; Ferrichrome; Formate; D-Fructose; L-Fucose 1-phosphate; Fumarate; D-Glucose 6-phosphate; D-Galactose; D-Galactarate; D-Galactonate; galactitol; D-Galacturonate; D-Glucosamine; gamma-butyrobetaine; D-glucose; D-gluconate; D-glucarate(2-); D-glucuronate; L-glutamine; L-glutamate; Glycine; Glycyl-L-asparagine; Glycyl-L-aspartate; glycine betaine; Glycerol; Glycerol 3-phosphate; Gly-Cys; Glycyl-L-glutamine; Glycyl-L-glutamate; Glycylleucine; Glycyl-L-methionine; Glycylphenylalanine; Glycylproline; Glycyl-L-tyrosine; Guanosine; proton; Water; Hexadecanoate (n-C16:0); hexanesulfonate; Hg2+; L-histidine; Hypoxanthine; L-isoleucine; Indole; Inosine; Isethionic acid; Isoniazid; potassium; D-lactate; L-lactate; Lactulose; Lactose; L-leucine; L-lysine; L-malate; Maltose; Maltohexaose; maltotriose; D-Mannose; D-Mannose 6-phosphate; mannotriose (beta-1,4); Melibiose; D-Methionine; L-methionine; L-methionyl-L-alanine; L-methionine-R-sulfoxide; L-Methionine Sulfoxide; magnesium; Mn2+; D-Mannitol; 3-(n-Morpholino)Propanesulfonic Acid; Menaquinone 8; methanesulfonate; Sodium; Nicotinate; Nicotinamide; Nitrosochloramphenicol; Ammonium; nickel.
Boundary reactions, extracellular space, both ways: NMN; Nitrazepam, Benzalin, Neozepam; O2; octadecanoate (n-C18:0); Ornithine; Lead; L-phenylalanine; Protoheme; hydrogenphosphate; (R)-Pantothenate; Diphosphate; Phenylpropanoate; L-proline; Putrescine; Pyruvate; Ubiquinone-8; R406; R788 (Fostamatinib); D-ribose; L-Rhamnose; Salicin; D-glucitol; D-serine; L-serine; Siroheme; sulfate; Spermidine; Stachyose; Succinate; Sucrose; sulfoacetate; Taurine; Thiamin; L-threonine; Thymidine; Trehalose; L-tryptophan; thiosulfate(2-); tetradecanoate (n-C14:0); L-tyrosine; uracil; Uridine; L-valine; Xanthine; xanthosine; aldehydo-D-xylose; Zinc.